One subsystem of Path2Models BMID000000141684, a genome-scale metabolic model of Agrobacterium vitis (strain S4 / ATCC BAA-846): 39 reactions and 44 genes.
The model assigns no subsystems; reactions are grouped by the KEGG pathway of their KEGG reaction, so a group may be only a fragment of its pathway. Arrows are two-way because the pipeline did not curate directions.

- ATP + L-aspartate(1-) <=> 4-phosphonato-L-aspartic acid(2-) + ADP in the intracellular. ATP:L-aspartate 4-phosphotransferase (EC 2.7.2.4), encoded by Avi_3957 or MetaCyc_GH2Y_2973_MONOMER.
- H(+) + 4-phosphonato-L-aspartic acid(2-) + NADPH <=> L-aspartate 4-semialdehyde + NADP(+) + phosphate in the intracellular. L-Aspartate-4-semialdehyde:NADP+ oxidoreductase (phosphorylating) (EC 1.2.1.11), encoded by Avi_4363 or MetaCyc_GH2Y_3287_MONOMER.
- H(+) + NADH(2-) + L-aspartate 4-semialdehyde <=> L-homoserine zwitterion + NAD(+) in the intracellular. L-Homoserine:NAD+ oxidoreductase (EC 1.1.1.3), encoded by Avi_2279.
- H(+) + L-aspartate 4-semialdehyde + NADPH <=> L-homoserine zwitterion + NADP(+) in the intracellular. L-homoserine:NADP+ oxidoreductase (EC 1.1.1.3), encoded by Avi_2279 or MetaCyc_GH2Y_1709_MONOMER.
- CoA + O-succinyl-L-homoserinate(1-) <=> L-homoserine zwitterion + succinyl-CoA(5-) in the intracellular. Succinyl-CoA:L-homoserine O-succinyltransferase (EC 2.3.1.46), encoded by Avi_4253.
- CoA + O-acetyl-L-homoserine zwitterion <=> acetyl-CoA(4-) + L-homoserine zwitterion in the intracellular. Acetyl-CoA:L-homoserine O-acetyltransferase (EC 2.3.1.31), no gene assigned.
- CoA + O-acetyl-L-serine zwitterion <=> acetyl-CoA(4-) + L-serine in the intracellular. acetyl-CoA:L-serine O-acetyltransferase (EC 2.3.1.30), encoded by Avi_2542 or MetaCyc_GH2Y_1907_MONOMER.
- 2-aminoacrylic acid + H2O <=> L-serine in the intracellular. L-Serine hydro-lyase (EC 4.3.1.17), encoded by Avi_2612.
- H2O + L-cystathionine dizwitterion <=> homocysteine zwitterion + L-serine in the intracellular. L-serine hydro-lyase (adding homocysteine; L-cystathionine-forming) (EC 4.2.1.22), encoded by MetaCyc_GH2Y_289_MONOMER or MetaCyc_GH2Y_1420_MONOMER.
- O-succinyl-L-homoserinate(1-) + hydrogen sulfide <=> homocysteine zwitterion + succinate(2-) in the intracellular. O4-succinyl-L-homoserine:hydrogen sulfide S-(3-amino-3-carboxypropyl)transferase (EC 2.5.1.-, 2.5.1.48, 4.2.99.9), encoded by Avi_0544 or MetaCyc_GH2Y_433_MONOMER.
- L-methionine zwitterion + (6S)-5,6,7,8-tetrahydrofolate <=> homocysteine zwitterion + 5-methyltetrahydrofolate(2-) in the intracellular. 5-Methyltetrahydrofolate:L-homocysteine S-methyltransferase (EC 2.1.1.13, 2.1.1.14), encoded by Avi_2966 or MetaCyc_GH2Y_2232_MONOMER.
- H2O + L-cystathionine dizwitterion <=> homocysteine zwitterion + NH4(+) + pyruvate in the intracellular. L-cystathionine L-homocysteine-lyase (deaminating; pyruvate-forming) (EC 4.4.1.8), encoded by Avi_2549 or MetaCyc_GH2Y_1912_MONOMER.
- S-adenosyl-L-homocysteine + H2O <=> homocysteine zwitterion + adenosine in the intracellular. S-Adenosyl-L-homocysteine hydrolase (EC 3.3.1.1), encoded by Avi_0049 or MetaCyc_GH2Y_42_MONOMER.
- O-acetyl-L-homoserine zwitterion + hydrogen sulfide <=> homocysteine zwitterion + acetate in the intracellular. O-acetyl-L-homoserine:hydrogen sulfide S-(3-amino-3-carboxypropyl)transferase (EC 2.5.1.49, 4.2.99.10, 4.2.99.8), encoded by Avi_1690 or Avi_5163 or MetaCyc_GH2Y_3448_MONOMER or MetaCyc_GH2Y_1275_MONOMER.
- acetate + L-cysteine zwitterion <=> O-acetyl-L-serine zwitterion + hydrogen sulfide in the intracellular. O3-acetyl-L-serine:hydrogen-sulfide 2-amino-2-carboxyethyltransferase (EC 2.5.1.47, 2.5.1.49, 2.5.1.65, 4.2.99.8), encoded by Avi_0364 or Avi_1879 or MetaCyc_GH2Y_289_MONOMER or MetaCyc_GH2Y_1420_MONOMER.
- H(+) + S-sulfo-L-cysteine + acetate <=> trioxidosulfanidosulfate(1-) + O-acetyl-L-serine zwitterion in the intracellular. O3-Acetyl-L-serine acetate-lyase (adding hydrogen sulfide) (EC 2.5.1.47, 2.5.1.48), encoded by MetaCyc_GH2Y_289_MONOMER or MetaCyc_GH2Y_1420_MONOMER.
- pyruvate + trioxidosulfanidosulfate(1-) <=> 3-mercaptopyruvate + HSO(3)(-) in the intracellular. 3-Mercaptopyruvate:cyanide sulfurtransferase (EC 2.8.1.2), encoded by Avi_1877.
- 2-oxoglutarate + L-cysteine zwitterion <=> 3-mercaptopyruvate + glutamate(1-) in the intracellular. L-cysteine:2-oxoglutarate aminotransferase (EC 2.6.1.1), encoded by Avi_3150 or Avi_7660.
- H(+) + NADH(2-) + 3-mercaptopyruvate <=> NAD(+) + 3-Mercaptolactate in the intracellular. 3-Mercaptolactate:NAD+ oxidoreductase (EC 1.1.1.27), encoded by Avi_4103.
- 2-oxoglutarate + L-cysteine zwitterion <=> 3-mercaptopyruvate + L-glutamate in the intracellular. L-Cysteine:2-oxoglutarate aminotransferase (EC 2.6.1.1, 2.6.1.3), encoded by Avi_3150 or Avi_7660.
- 4-methylthio-2-oxobutanoate + L-glutamate <=> 2-oxoglutarate + L-methionine zwitterion in the intracellular. R07396 (EC 2.6.1.2, 2.6.1.42, 2.6.1.5, 2.6.1.57, 2.6.1.6, 2.6.1.73), encoded by Avi_7524.
- 2-oxoglutarate + L-cysteate(1-) <=> 3-sulfonatopyruvate(2-) + L-glutamate in the intracellular. L-cysteate:2-oxoglutarate aminotransferase (EC 2.6.1.1), encoded by Avi_3150 or Avi_7660 or MetaCyc_GH2Y_5282_MONOMER or MetaCyc_GH2Y_4901_MONOMER or MetaCyc_GH2Y_493_MONOMER or MetaCyc_GH2Y_1355_MONOMER or MetaCyc_GH2Y_2358_MONOMER.
- 2-oxoglutarate + 3-sulfino-L-alanine <=> 3-sulfinyl-pyruvate + L-glutamate in the intracellular. 3-sulfino-L-alanine:2-oxoglutarate aminotransferase (EC 2.6.1.-, 2.6.1.1), encoded by Avi_3150 or Avi_7660.
- H2O + ATP + L-methionine zwitterion <=> diphosphate(3-) + S-adenosyl-L-methionine + phosphate in the intracellular. ATP:L-methionine S-adenosyltransferase (EC 2.5.1.6), encoded by Avi_0444 or MetaCyc_GH2Y_354_MONOMER.
- H(+) + a DNA 5-methylcytosine + S-adenosyl-L-homocysteine <=> DNA-Cytosines + S-adenosyl-L-methionine in the intracellular. S-Adenosyl-L-methionine:DNA (cytosine-5-)-methyltransferase (EC 2.1.1.37), encoded by Avi_2742 or Avi_6177 or MetaCyc_GH2Y_4296_MONOMER or MetaCyc_GH2Y_2064_MONOMER.
- H(+) + S-adenosyl-L-homocysteine + L-methionine zwitterion <=> homocysteine zwitterion + S-adenosyl-L-methionine in the intracellular. S-Adenosyl-L-methionine:L-homocysteine S-methyltransferase (EC 2.1.1.-, 2.1.1.10), encoded by Avi_2966.
- H(+) + thioredoxin + trioxidosulfanidosulfate(1-) + O-acetyl-L-homoserine zwitterion <=> homocysteine zwitterion + thioredoxin disulfide + acetate + HSO(3)(-) in the intracellular. O-acetyl-L-homoserine acetate-lyase (L-homocysteine forming) (EC 2.5.1.49), encoded by Avi_1690 or Avi_5163.
- homocysteine zwitterion + betaine <=> N,N-dimethylglycine zwitterion + L-methionine zwitterion in the intracellular. Trimethylaminoacetate:L-homosysteine S-methyltransferase (EC 2.1.1.5), encoded by Avi_2966.
- H2O + dioxygen + L-methionine zwitterion <=> NH4(+) + hydrogen peroxide + 4-methylthio-2-oxobutanoate in the intracellular. L-Methionine:oxygen oxidoreductase (deaminating) (EC 1.4.3.2), encoded by Avi_7524.
- H2O + L-cystine zwitterion <=> NH4(+) + pyruvate + 3-disulfanyl-L-alanine zwitterion in the intracellular. L-Cystine L-Cysteine-lyase (deaminating) (EC 4.4.1.1, 4.4.1.8), encoded by Avi_2549.
- H2O + L-cysteine zwitterion <=> H(+) + NH4(+) + pyruvate + hydrogen sulfide in the intracellular. L-Cysteine hydrogen-sulfide-lyase (deaminating; pyruvate-forming) (EC 4.1.99.1, 4.4.1.1, 4.4.1.8), encoded by Avi_2549.
- H2O + L-cystathionine dizwitterion <=> NH4(+) + 2-oxobutanoate + L-cysteine zwitterion in the intracellular. L-cystathionine cysteine-lyase (deaminating; 2-oxobutanoate-forming) (EC 4.4.1.1), encoded by MetaCyc_GH2Y_289_MONOMER.
- H(+) + succinate(2-) + L-cystathionine dizwitterion <=> L-cysteine zwitterion + O-succinyl-L-homoserinate(1-) in the intracellular. O-Succinyl-L-homoserine succinate-lyase (adding cysteine) (EC 2.5.1.48, 4.2.99.9), encoded by MetaCyc_GH2Y_1912_MONOMER.
- homocysteine zwitterion + 5-methyltetrahydropteroyltri-L-glutamate(4-) <=> tetrahydropteroyltri-L-glutamate(4-) + L-methionine zwitterion in the intracellular. 5-Methyltetrahydropteroyltri-L-glutamate:L-homocysteine S-methyltransferase (EC 2.1.1.14), encoded by Avi_2966.
- homocysteine zwitterion + (S)-4,5-dihydroxypentane-2,3-dione <=> S-(5-deoxy-D-ribos-5-yl)-L-homocysteine zwitterion in the intracellular. S-(5-deoxy-D-ribos-5-yl)-L-homocysteine homocysteine-lyase [(4S)-4,5-dihydroxypentan-2,3-dione-forming] (EC 4.4.1.21), no gene assigned.
- adenine + S-(5-deoxy-D-ribos-5-yl)-L-homocysteine zwitterion <=> S-adenosyl-L-homocysteine + H2O in the intracellular. S-Adenosyl-L-homocysteine homocysteinylribohydrolase (EC 3.2.2.9), encoded by Avi_0328 or MetaCyc_GH2Y_260_MONOMER.
- adenine + 5-S-methyl-5-thio-alpha-D-ribofuranose <=> 5'-S-methyl-5'-thioadenosine + H2O in the intracellular. Methylthioadenosine methylthioribohydrolase (EC 3.2.2.16, 3.2.2.9), encoded by Avi_0328 or MetaCyc_GH2Y_260_MONOMER.
- adenine + S-methyl-5-thio-alpha-D-ribose 1-phosphate(2-) <=> 5'-S-methyl-5'-thioadenosine + phosphate in the intracellular. S-methyl-5'-thioadenosine:phosphate S-methyl-5-thio-alpha-D-ribosyl-transferase (EC 2.4.2.28), encoded by MetaCyc_GH2Y_260_MONOMER.
- S-methyl-5-thio-alpha-D-ribose 1-phosphate(2-) <=> S-methyl-5-thio-D-ribulose 1-phosphate(2-) in the intracellular. 5-Methylthio-5-deoxy-D-ribose-1-phosphate ketol-isomerase (EC 5.3.1.23), no gene assigned.

Genes: Avi_3957, MetaCyc_GH2Y_2973_MONOMER, Avi_4363, MetaCyc_GH2Y_3287_MONOMER, Avi_2279, MetaCyc_GH2Y_1709_MONOMER, Avi_0544, MetaCyc_GH2Y_433_MONOMER, Avi_7524, Avi_0328, MetaCyc_GH2Y_260_MONOMER, Avi_2966, MetaCyc_GH2Y_2232_MONOMER, Avi_2549, MetaCyc_GH2Y_1912_MONOMER, Avi_0444, MetaCyc_GH2Y_354_MONOMER, Avi_0049, MetaCyc_GH2Y_42_MONOMER, Avi_2742, Avi_6177, MetaCyc_GH2Y_4296_MONOMER, MetaCyc_GH2Y_2064_MONOMER, Avi_0364, Avi_1879, MetaCyc_GH2Y_289_MONOMER, MetaCyc_GH2Y_1420_MONOMER, Avi_2542, MetaCyc_GH2Y_1907_MONOMER, Avi_2612, Avi_3150, Avi_7660, MetaCyc_GH2Y_5282_MONOMER, MetaCyc_GH2Y_4901_MONOMER, MetaCyc_GH2Y_493_MONOMER, MetaCyc_GH2Y_1355_MONOMER, MetaCyc_GH2Y_2358_MONOMER, Avi_1877, Avi_4103, Avi_4253, Avi_1690, Avi_5163, MetaCyc_GH2Y_3448_MONOMER, MetaCyc_GH2Y_1275_MONOMER

Subsystem: Cysteine and methionine metabolism